# Metabolic pathways - Thiospirochaeta perfilievii (part 5 of 5)
KEGG pathway sper01100
Organism: Thiospirochaeta perfilievii (Prokaryotes > Bacteria > Spirochaetota > Thiospirochaeta)
Derived from the reference map by orthology, which does not show that the pathway is active here.

Further reactions:
* Thymine <=> Thymidine. Thymidine + Orthophosphate <=> Thymine + 2-Deoxy-D-ribose 1-phosphate (R01570, EC 2.4.2.2). Catalysed by pyrimidine-nucleoside phosphorylase: EW093_16130; purine/pyrimidine-nucleoside phosphorylase: EW093_00030.
* Thymidine <=> dTMP. ATP + Thymidine <=> ADP + dTMP (R01567, EC 2.7.1.21). Catalysed by thymidine kinase: EW093_01755.
* dTTP <=> dTMP. dTTP + H2O <=> dTMP + Diphosphate (R11323, EC 3.6.1.-). Catalysed by nucleoside triphosphate pyrophosphatase: maf.
* Thymidine <=> dTMP. dTMP + H2O <=> Thymidine + Orthophosphate (R01569, EC 3.1.3.5). Catalysed by 5'-nucleotidase / UDP-sugar diphosphatase: EW093_08100.
* Coenzyme F420 <=> Coenzyme F420-3. ATP + Coenzyme F420 + L-Glutamate <=> ADP + Coenzyme F420-3 + Orthophosphate (R09401, EC 6.3.2.32). Catalysed by gamma-F420-2:alpha-L-glutamate ligase: EW093_12210.
* Biotin <=> Biotinyl-5'-AMP. ATP + Biotin <=> Diphosphate + Biotinyl-5'-AMP (R01074, EC 6.3.4.15). Catalysed by BirA family transcriptional regulator, biotin operon repressor / biotin---[acetyl-CoA-carboxylase] ligase: EW093_05915, EW093_12735.
* Biotinyl-5'-AMP <=> Holo-[carboxylase]. Biotinyl-5'-AMP + Apo-[carboxylase] <=> AMP + Holo-[carboxylase] (R05145, EC 6.3.4.15). Catalysed by BirA family transcriptional regulator, biotin operon repressor / biotin---[acetyl-CoA-carboxylase] ligase: EW093_05915, EW093_12735.
* Starch <=> Dextrin. Starch <=> Dextrin + Maltose (R02112, EC 3.2.1.1, 3.2.1.133). Catalysed by alpha-amylase: EW093_04480, EW093_09855, EW093_11895; cyclomaltodextrinase / maltogenic alpha-amylase / neopullulanase: EW093_08265, EW093_08385, EW093_16905.
* Cyclomaltodextrin <=> Maltodextrin. Cyclomaltodextrin + H2O <=> Maltodextrin (R03122, EC 3.2.1.54). Catalysed by cyclomaltodextrinase / maltogenic alpha-amylase / neopullulanase: EW093_08265, EW093_08385, EW093_16905.
* Maltodextrin <=> Maltose. Maltodextrin + H2O <=> Maltose (R11262, EC 3.2.1.1, 3.2.1.133). Catalysed by alpha-amylase: EW093_04480, EW093_09855, EW093_11895; cyclomaltodextrinase / maltogenic alpha-amylase / neopullulanase: EW093_08265, EW093_08385, EW093_16905.
* Maltose <=> D-Glucose. Maltose + H2O <=> 2 D-Glucose (R00028, EC 3.2.1.20). Catalysed by alpha-glucosidase: EW093_06155, EW093_07005.
* Maltose <=> D-Glucose. Maltose + Orthophosphate <=> D-Glucose + beta-D-Glucose 1-phosphate (R01555, EC 2.4.1.8). Catalysed by maltose phosphorylase: EW093_11965.
* Maltose <=> D-Glucose. Amylose + n D-Glucose <=> n Maltose (R05196, EC 2.4.1.25). Catalysed by 4-alpha-glucanotransferase: EW093_09385; 4-alpha-glucanotransferase: EW093_03490.
* Tetrahydrobiopterin <=> 7,8-Dihydrobiopterin. Tetrahydrobiopterin + NADP+ <=> 7,8-Dihydrobiopterin + NADPH + H+ (R11765, EC 1.5.1.3). Catalysed by dihydrofolate reductase: EW093_03355.
* Naringenin <=> Naringenin 7-O-beta-D-glucoside. Naringenin 7-O-beta-D-glucoside + H2O <=> Naringenin + beta-D-Glucose (R13081, EC 3.2.1.21). Catalysed by beta-glucosidase: EW093_03775, EW093_06580, EW093_11320, EW093_11330, EW093_11335, EW093_11345, EW093_11395; beta-glucosidase: EW093_04180, EW093_06620.
* L-2,4-Diaminobutanoate <=> 1,3-Diaminopropane. L-2,4-Diaminobutanoate <=> 1,3-Diaminopropane + CO2 (R07650, EC 4.1.1.86). Catalysed by L-2,4-diaminobutyrate decarboxylase: EW093_09120.
* (S)-4-Hydroxymandelonitrile <=> Dhurrin. Dhurrin + H2O <=> (S)-4-Hydroxymandelonitrile + beta-D-Glucose (R10035, EC 3.2.1.21). Catalysed by beta-glucosidase: EW093_03775, EW093_06580, EW093_11320, EW093_11330, EW093_11335, EW093_11345, EW093_11395; beta-glucosidase: EW093_04180, EW093_06620.
* Reduced FMN <=> FMN. Reduced FMN + NADP+ <=> FMN + NADPH + H+ (R05706, EC 1.5.1.39). Catalysed by FMN reductase [NAD(P)H]: EW093_04175.
* L-Ribulose 5-phosphate <=> L-Ribulose. ATP + L-Ribulose <=> ADP + L-Ribulose 5-phosphate (R02439, EC 2.7.1.16). Catalysed by L-ribulokinase: EW093_01500.
* Propanoate <=> Propanoyl-CoA. ATP + Propanoate + CoA <=> AMP + Diphosphate + Propanoyl-CoA (R00925, EC 6.2.1.1). Catalysed by acetyl-CoA synthetase: EW093_06350.
* Propanoate <=> Propanoyl phosphate. ATP + Propanoate <=> ADP + Propanoyl phosphate (R01353, EC 2.7.2.1). Catalysed by acetate kinase: EW093_12895.
* D-Tagatose 6-phosphate <=> D-Tagatose 1,6-bisphosphate. D-Tagatose 6-phosphate + ATP <=> D-Tagatose 1,6-bisphosphate + ADP (R03236, EC 2.7.1.11). Catalysed by 6-phosphofructokinase 1: EW093_05970; ATP-dependent phosphofructokinase / diphosphate-dependent phosphofructokinase: EW093_10070.
* D-Tagatose 6-phosphate <=> D-Tagatose 1,6-bisphosphate. CTP + D-Tagatose 6-phosphate <=> CDP + D-Tagatose 1,6-bisphosphate (R03237, EC 2.7.1.11). Catalysed by 6-phosphofructokinase 1: EW093_05970.
* D-Tagatose 6-phosphate <=> D-Tagatose 1,6-bisphosphate. UTP + D-Tagatose 6-phosphate <=> UDP + D-Tagatose 1,6-bisphosphate (R03238, EC 2.7.1.11). Catalysed by 6-phosphofructokinase 1: EW093_05970.
* D-Tagatose 6-phosphate <=> D-Tagatose 1,6-bisphosphate. ITP + D-Tagatose 6-phosphate <=> IDP + D-Tagatose 1,6-bisphosphate (R03239, EC 2.7.1.11). Catalysed by 6-phosphofructokinase 1: EW093_05970.
* Glycerone <=> Glycerol. Glycerol + NAD+ <=> Glycerone + NADH + H+ (R01034, EC 1.1.1.6). Catalysed by glycerol dehydrogenase: EW093_01855.
* 4-Aminobutyraldehyde <=> 4-Aminobutanoate. 4-Aminobutyraldehyde + NADP+ + H2O <=> 4-Aminobutanoate + NADPH + H+ (R01986, EC 1.2.1.3). Catalysed by aldehyde dehydrogenase (NAD+): EW093_05220.
* 4-Aminobutyraldehyde <=> 4-Aminobutanoate. 4-Aminobutyraldehyde + NAD+ + H2O <=> 4-Aminobutanoate + NADH + H+ (R02549, EC 1.2.1.3). Catalysed by aldehyde dehydrogenase (NAD+): EW093_05220.
* 3,4-Dihydroxymandelaldehyde <=> 3,4-Dihydroxyphenylethyleneglycol. 3,4-Dihydroxyphenylethyleneglycol + NAD+ <=> 3,4-Dihydroxymandelaldehyde + NADH + H+ (R04880, EC 1.1.1.1). Catalysed by acetaldehyde dehydrogenase / alcohol dehydrogenase: adhE.
* 3'-Phosphoadenylyl sulfate <=> Adenylyl sulfate. 3'-Phosphoadenylyl sulfate + H2O <=> Adenylyl sulfate + Orthophosphate (R00508, EC 3.1.3.7). Catalysed by 3'(2'), 5'-bisphosphate nucleotidase: EW093_04400; bifunctional oligoribonuclease and PAP phosphatase NrnA: EW093_04950.
* D-Galactose <=> D-Tagatose (R13545, EC 5.3.1.4). Catalysed by L-arabinose isomerase: EW093_01495.
* UDP-L-arabinose <=> UDP-L-arabinofuranose (R09009, EC 5.4.99.9). Catalysed by UDP-galactopyranose mutase: glf.
* Lactose <=> alpha-D-Glucose + D-Galactose. Lactose + H2O <=> alpha-D-Glucose + D-Galactose (R01678, EC 3.2.1.23). Catalysed by beta-galactosidase: EW093_02145, EW093_05085.
* Raffinose <=> Sucrose. Raffinose + H2O <=> D-Galactose + Sucrose (R01103, EC 3.2.1.22). Catalysed by alpha-galactosidase: EW093_05815.
* Melibiose <=> D-Glucose. Melibiose + H2O <=> D-Galactose + D-Glucose (R01101, EC 3.2.1.22). Catalysed by alpha-galactosidase: EW093_05815.
* D-Gal alpha 1->6D-Gal alpha 1->6D-Glucose <=> D-Galactose. D-Gal alpha 1->6D-Gal alpha 1->6D-Glucose + H2O <=> D-Galactose + Melibiose (R05549, EC 3.2.1.22). Catalysed by alpha-galactosidase: EW093_05815.
* Raffinose <=> Stachyose. Stachyose + H2O <=> Raffinose + D-Galactose (R03634, EC 3.2.1.22). Catalysed by alpha-galactosidase: EW093_05815.
* sn-Glycerol 3-phosphate <=> Glycerone phosphate. sn-Glycerol 3-phosphate + NAD+ <=> Glycerone phosphate + NADH + H+ (R00842, EC 1.1.1.94). Catalysed by glycerol-3-phosphate dehydrogenase (NAD(P)+): EW093_15655.
* sn-Glycerol 3-phosphate <=> Glycerone phosphate. sn-Glycerol 3-phosphate + NADP+ <=> Glycerone phosphate + NADPH + H+ (R00844, EC 1.1.1.94). Catalysed by glycerol-3-phosphate dehydrogenase (NAD(P)+): EW093_15655.
* sn-Glycerol 3-phosphate <=> Glycerol. ATP + Glycerol <=> ADP + sn-Glycerol 3-phosphate (R00847, EC 2.7.1.30). Catalysed by glycerol kinase: glpK (EW093_13870).
* sn-Glycerol 3-phosphate <=> 1-Acyl-sn-glycerol 3-phosphate. Acyl phosphate + sn-Glycerol 3-phosphate <=> 1-Acyl-sn-glycerol 3-phosphate + Orthophosphate (R12241, EC 2.3.1.275). Catalysed by acyl phosphate:glycerol-3-phosphate acyltransferase: plsY (EW093_11410).
* 1,2-Diacyl-sn-glycerol <=> 1,2-Diacyl-3-alpha-D-glucosyl-sn-glycerol. UDP-glucose + 1,2-Diacyl-sn-glycerol <=> UDP + 1,2-Diacyl-3-alpha-D-glucosyl-sn-glycerol (R10850, EC 2.4.1.337). Catalysed by 1,2-diacylglycerol 3-alpha-glucosyltransferase: EW093_13550.
* N-Acetyl-D-glucosamine 6-phosphate <=> D-Glucosamine 6-phosphate. N-Acetyl-D-glucosamine 6-phosphate + H2O <=> D-Glucosamine 6-phosphate + Acetate (R02059, EC 3.5.1.25). Catalysed by N-acetylglucosamine-6-phosphate deacetylase: nagA (EW093_10510).
* Lactosylceramide <=> Globotriaosylceramide. H2O + Globotriaosylceramide <=> D-Galactose + Lactosylceramide (R05961, EC 3.2.1.22). Catalysed by alpha-galactosidase: EW093_05815.
* Globotriaosylceramide <=> Globoside. H2O + Globoside <=> N-Acetyl-D-galactosamine + Globotriaosylceramide (R05963, EC 3.2.1.52). Catalysed by hexosaminidase: EW093_12495.
* GM3 <=> GM2. GM2 + H2O <=> GM3 + N-Acetyl-D-galactosamine (R06004, EC 3.2.1.52). Catalysed by hexosaminidase: EW093_12495.
* 5-Dehydro-4-deoxy-D-glucuronate <=> (4S)-4,6-Dihydroxy-2,5-dioxohexanoate (R04383, EC 5.3.1.17). Catalysed by 4-deoxy-L-threo-5-hexosulose-uronate ketol-isomerase: EW093_06300.
* CDP-diacylglycerol <=> Phosphatidylglycerophosphate. CDP-diacylglycerol + sn-Glycerol 3-phosphate <=> CMP + Phosphatidylglycerophosphate (R01801, EC 2.7.8.5). Catalysed by CDP-diacylglycerol---glycerol-3-phosphate 3-phosphatidyltransferase: pgsA (EW093_07395).
* Cardiolipin <=> Phosphatidylglycerol. 2 Phosphatidylglycerol <=> Cardiolipin + Glycerol (R07390, EC 2.7.8.-). Catalysed by cardiolipin synthase A/B: cls (EW093_06035).
* D-Glucose 6-phosphate <=> D-Glucose. ATP + D-Glucose <=> ADP + D-Glucose 6-phosphate (R00299, EC 2.7.1.2). Catalysed by glucokinase: EW093_10475.
* D-Glucose 6-phosphate <=> D-Fructose 6-phosphate (R00771, EC 5.3.1.9). Catalysed by glucose-6-phosphate isomerase: EW093_05960.
* Lactosylceramide <=> Glucosylceramide. Lactosylceramide + H2O <=> Glucosylceramide + D-Galactose (R03355, EC 3.2.1.23). Catalysed by beta-galactosidase: EW093_02145, EW093_05085.
* Lactosylceramide sulfate <=> Gangliotriaosylceramide-II3 sulfate. Gangliotriaosylceramide-II3 sulfate + H2O <=> Lactosylceramide sulfate + N-Acetyl-D-galactosamine (R12963, EC 3.2.1.52). Catalysed by hexosaminidase: EW093_12495.
* Cys-Gly <=> Glycine + L-Cysteine. Cys-Gly + H2O <=> L-Cysteine + Glycine (R00899, EC 3.4.11.2, 3.4.13.-). Catalysed by aminopeptidase N: EW093_12565; dipeptidase D: EW093_10515.
* R-S-Cysteinylglycine <=> S-Substituted L-cysteine. R-S-Cysteinylglycine + H2O <=> S-Substituted L-cysteine + Glycine (R04951, EC 3.4.11.2, 3.4.13.-). Catalysed by aminopeptidase N: EW093_12565; dipeptidase D: EW093_10515.
* Glutathione disulfide <=> Glutathione. Hydrogen peroxide + 2 Glutathione <=> Glutathione disulfide + 2 H2O (R00274, EC 1.11.1.9). Catalysed by glutathione peroxidase: EW093_00145.
* 4-Hydroxy-2-oxoglutarate <=> Glyoxylate. 4-Hydroxy-2-oxoglutarate <=> Pyruvate + Glyoxylate (R00470, EC 4.1.3.42). Catalysed by 2-dehydro-3-deoxyphosphogluconate aldolase / (4S)-4-hydroxy-2-oxoglutarate aldolase: EW093_10380.
* L-Asparagine <=> L-Aspartate. ATP + L-Aspartate + Ammonia <=> AMP + Diphosphate + L-Asparagine (R00483, EC 6.3.1.1). Catalysed by aspartate--ammonia ligase: EW093_01625.
* L-Asparagine <=> L-Aspartate. L-Asparagine + H2O <=> L-Aspartate + Ammonia (R00485, EC 3.5.1.1). Catalysed by L-asparaginase: EW093_14380.
* L-Asparagine <=> L-Aspartate. ATP + L-Aspartate + L-Glutamine + H2O <=> AMP + Diphosphate + L-Asparagine + L-Glutamate (R00578, EC 6.3.5.4). Catalysed by asparagine synthase (glutamine-hydrolysing): EW093_02995.
* ITP <=> IMP. ITP + H2O <=> IMP + Diphosphate (R00720, EC 3.6.1.66). Catalysed by XTP/dITP diphosphohydrolase: rdgB.
* ITP <=> IDP. ATP + IDP <=> ADP + ITP (R00722, EC 2.7.4.6). Catalysed by nucleoside-diphosphate kinase: EW093_15660.
* Ethanol <=> Acetaldehyde. Ethanol + NAD+ <=> Acetaldehyde + NADH + H+ (R00754, EC 1.1.1.1). Catalysed by acetaldehyde dehydrogenase / alcohol dehydrogenase: adhE.
* D-Ribose <=> D-Ribose 5-phosphate. ATP + D-Ribose <=> ADP + D-Ribose 5-phosphate (R01051, EC 2.7.1.15). Catalysed by ribokinase: EW093_10910.
* ADP-ribose <=> D-Ribose 5-phosphate. ADP-ribose + H2O <=> AMP + D-Ribose 5-phosphate (R01054, EC 3.6.1.13, 3.6.1.-). Catalysed by ADP-ribose diphosphatase: EW093_13650.
* Butanal <=> Butanoyl-CoA. Butanal + CoA + NAD+ <=> Butanoyl-CoA + NADH + H+ (R01172, EC 1.2.1.10). Catalysed by acetaldehyde dehydrogenase / alcohol dehydrogenase: adhE.
* O-Acetyl-L-homoserine <=> L-Homocysteine. O-Acetyl-L-homoserine + Hydrogen sulfide <=> L-Homocysteine + Acetate (R01287, EC 2.5.1.49). Catalysed by O-acetylhomoserine (thiol)-lyase: EW093_11190.
* 1,4-beta-D-Xylan <=> D-Xylose. D-Xylose + 1,4-beta-D-Xylan <=> 1,4-beta-D-Xylan + H2O (R01433, EC 3.2.1.37). Catalysed by xylan 1,4-beta-xylosidase: EW093_01540; xylan 1,4-beta-xylosidase: EW093_06635.
* D-Xylose <=> D-Xylulose (R01432, EC 5.3.1.5). Catalysed by xylose isomerase: xylA.
* Cob(I)alamin <=> Cobamide coenzyme. ATP + Cob(I)alamin <=> Triphosphate + Cobamide coenzyme (R01492, EC 2.5.1.17). Catalysed by cob(I)alamin adenosyltransferase: cobO.
* Deoxycytidine <=> dCMP. dCMP + H2O <=> Deoxycytidine + Orthophosphate (R01664, EC 3.1.3.5). Catalysed by 5'-nucleotidase / UDP-sugar diphosphatase: EW093_08100.
* Butanoylphosphate <=> Butanoic acid. ATP + Butanoic acid <=> ADP + Butanoylphosphate (R01688, EC 2.7.2.7). Catalysed by butyrate kinase: buk (EW093_11840).
* (R)-S-Lactoylglutathione <=> (R)-Lactate. (R)-S-Lactoylglutathione + H2O <=> Glutathione + (R)-Lactate (R01736, EC 3.1.2.6). Catalysed by hydroxyacylglutathione hydrolase: EW093_09820, EW093_09950, EW093_14120.
* O-Acetyl-L-homoserine <=> L-Homoserine. Acetyl-CoA + L-Homoserine <=> CoA + O-Acetyl-L-homoserine (R01776, EC 2.3.1.31). Catalysed by homoserine O-succinyltransferase/O-acetyltransferase: metA.
* O-Acetyl-L-homoserine <=> L-Homocysteine. O-Acetyl-L-homoserine + Thiosulfate + Thioredoxin + H+ <=> L-Homocysteine + Sulfite + Thioredoxin disulfide + Acetate (R02026). Catalysed by cystathionine gamma-synthase: EW093_05775; O-acetylhomoserine (thiol)-lyase: EW093_11190.
* Imidazole-4-acetaldehyde <=> Imidazole-4-acetate. Imidazole-4-acetaldehyde + NAD+ + H2O <=> Imidazole-4-acetate + NADH + H+ (R04065, EC 1.2.1.3). Catalysed by aldehyde dehydrogenase (NAD+): EW093_05220.
* (S)-Lactaldehyde <=> Methylglyoxal. (S)-Lactaldehyde + NAD+ <=> Methylglyoxal + NADH + H+ (R10715, EC 1.1.1.6). Catalysed by glycerol dehydrogenase: EW093_01855.
* Nicotinamide-beta-riboside <=> Nicotinamide. Nicotinamide-beta-riboside + Orthophosphate <=> Nicotinamide + alpha-D-Ribose 1-phosphate (R02294, EC 2.4.2.1). Catalysed by purine-nucleoside phosphorylase: EW093_16085; purine-nucleoside phosphorylase: deoD.
* Nicotinamide-beta-riboside <=> Nicotinamide D-ribonucleotide. Nicotinamide D-ribonucleotide + H2O <=> Nicotinamide-beta-riboside + Orthophosphate (R02323, EC 3.1.3.5). Catalysed by 5'-nucleotidase / UDP-sugar diphosphatase: EW093_08100.
* Nicotinamide D-ribonucleotide <=> NAD+. NAD+ + H2O <=> AMP + Nicotinamide D-ribonucleotide (R00103, EC 3.6.1.22). Catalysed by NAD+ diphosphatase: EW093_10120.
* Nicotinamide D-ribonucleotide <=> NAD+. ATP + Nicotinamide D-ribonucleotide <=> Diphosphate + NAD+ (R00137, EC 2.7.7.18). Catalysed by nicotinate-nucleotide adenylyltransferase: nadD.
* Deoxycytidine <=> Deoxyuridine. Deoxycytidine + H2O <=> Deoxyuridine + Ammonia (R02485, EC 3.5.4.5). Catalysed by cytidine deaminase: cdd.
* Deoxyuridine <=> dUMP. ATP + Deoxyuridine <=> ADP + dUMP (R02099, EC 2.7.1.21). Catalysed by thymidine kinase: EW093_01755.
* Deoxyuridine <=> dUMP. dUMP + H2O <=> Deoxyuridine + Orthophosphate (R02102, EC 3.1.3.5). Catalysed by 5'-nucleotidase / UDP-sugar diphosphatase: EW093_08100.
* Deoxyuridine <=> Uracil. Deoxyuridine + Orthophosphate <=> Uracil + 2-Deoxy-D-ribose 1-phosphate (R02484, EC 2.4.2.2, 2.4.2.1). Catalysed by pyrimidine-nucleoside phosphorylase: EW093_16130; purine-nucleoside phosphorylase: EW093_16085; purine-nucleoside phosphorylase: deoD.
* (R)-S-Lactoylglutathione <=> Methylglyoxal. (R)-S-Lactoylglutathione <=> Glutathione + Methylglyoxal (R02530, EC 4.4.1.5). Catalysed by lactoylglutathione lyase: EW093_15025.
* beta-D-Fructose 6-phosphate <=> alpha-D-Glucose 6-phosphate. alpha-D-Glucose 6-phosphate <=> beta-D-Fructose 6-phosphate (R02740, EC 5.3.1.9). Catalysed by glucose-6-phosphate isomerase: EW093_05960.
* 2-Deoxy-D-ribose 1-phosphate <=> 2-Deoxy-D-ribose 5-phosphate (R02749, EC 5.4.2.7). Catalysed by phosphopentomutase: EW093_16115.
* 2-Deoxy-D-ribose 5-phosphate <=> D-Glyceraldehyde 3-phosphate. 2-Deoxy-D-ribose 5-phosphate <=> D-Glyceraldehyde 3-phosphate + Acetaldehyde (R01066, EC 4.1.2.4). Catalysed by deoxyribose-phosphate aldolase: deoC (EW093_16120).
* 2-Deoxy-D-ribose 5-phosphate <=> Deoxyribose. 2-Deoxy-D-ribose 5-phosphate + ADP <=> Deoxyribose + ATP (R02750, EC 2.7.1.15). Catalysed by ribokinase: EW093_10910.
* 3-Oxoacyl-[acyl-carrier protein] <=> (3R)-3-Hydroxyacyl-[acyl-carrier protein]. (3R)-3-Hydroxyacyl-[acyl-carrier protein] + NADP+ <=> 3-Oxoacyl-[acyl-carrier protein] + NADPH + H+ (R02767, EC 1.1.1.100). Catalysed by 3-oxoacyl-[acyl-carrier protein] reductase: fabG.
* UDP-N-acetylmuramoyl-L-alanine <=> UDP-N-acetylmuramoyl-L-alanyl-D-glutamate. ATP + UDP-N-acetylmuramoyl-L-alanine + D-Glutamate <=> ADP + Orthophosphate + UDP-N-acetylmuramoyl-L-alanyl-D-glutamate (R02783, EC 6.3.2.9). Catalysed by UDP-N-acetylmuramoylalanine--D-glutamate ligase: murD (EW093_12330).
* UDP-N-acetylmuramoyl-L-alanyl-gamma-D-glutamyl-L-lysine <=> UDPMurNAc(oyl-L-Ala-D-gamma-Glu-L-Lys-D-Ala-D-Ala). ATP + UDP-N-acetylmuramoyl-L-alanyl-gamma-D-glutamyl-L-lysine + D-Alanyl-D-alanine <=> ADP + Orthophosphate + UDPMurNAc(oyl-L-Ala-D-gamma-Glu-L-Lys-D-Ala-D-Ala) (R04573, EC 6.3.2.10). Catalysed by UDP-N-acetylmuramoyl-tripeptide--D-alanyl-D-alanine ligase: murF.
* UDPMurNAc(oyl-L-Ala-D-gamma-Glu-L-Lys-D-Ala-D-Ala) <=> MurAc(oyl-L-Ala-D-gamma-Glu-L-Lys-D-Ala-D-Ala)-diphospho-undecaprenol. UDPMurNAc(oyl-L-Ala-D-gamma-Glu-L-Lys-D-Ala-D-Ala) + di-trans,poly-cis-Undecaprenyl phosphate <=> UMP + MurAc(oyl-L-Ala-D-gamma-Glu-L-Lys-D-Ala-D-Ala)-diphospho-undecaprenol (R05629, EC 2.7.8.13). Catalysed by phospho-N-acetylmuramoyl-pentapeptide-transferase: EW093_03205.
* MurAc(oyl-L-Ala-D-gamma-Glu-L-Lys-D-Ala-D-Ala)-diphospho-undecaprenol <=> Undecaprenyl-diphospho-N-acetylmuramoyl-(N-acetylglucosamine)-L-alanyl-gamma-D-glutamyl-L-lysyl-D-alanyl-D-alanine. MurAc(oyl-L-Ala-D-gamma-Glu-L-Lys-D-Ala-D-Ala)-diphospho-undecaprenol + UDP-N-acetyl-alpha-D-glucosamine <=> Undecaprenyl-diphospho-N-acetylmuramoyl-(N-acetylglucosamine)-L-alanyl-gamma-D-glutamyl-L-lysyl-D-alanyl-D-alanine + UDP (R05662, EC 2.4.1.227). Catalysed by UDP-N-acetylglucosamine--N-acetylmuramyl-(pentapeptide) pyrophosphoryl-undecaprenol N-acetylglucosamine transferase: murG.
* XTP <=> Xanthosine 5'-phosphate. XTP + H2O <=> Xanthosine 5'-phosphate + Diphosphate (R02720, EC 3.6.1.66). Catalysed by XTP/dITP diphosphohydrolase: rdgB.
* Pantetheine <=> Pantetheine 4'-phosphate. ATP + Pantetheine <=> ADP + Pantetheine 4'-phosphate (R02971, EC 2.7.1.33). Catalysed by type III pantothenate kinase: EW093_07350.
* UDP-N-acetylmuramoyl-L-alanine <=> UDP-N-acetylmuramate. ATP + UDP-N-acetylmuramate + L-Alanine <=> ADP + Orthophosphate + UDP-N-acetylmuramoyl-L-alanine (R03193, EC 6.3.2.8). Catalysed by UDP-N-acetylmuramate--alanine ligase: EW093_14950.
* O-Acetyl-L-homoserine <=> L-Cystathionine. O-Acetyl-L-homoserine + L-Cysteine <=> L-Cystathionine + Acetate (R03217, EC 2.5.1.48). Catalysed by cystathionine gamma-synthase: EW093_05775.
* 4-Trimethylammoniobutanal <=> 4-Trimethylammoniobutanoate. 4-Trimethylammoniobutanal + NAD+ + H2O <=> 4-Trimethylammoniobutanoate + NADH + H+ (R03283, EC 1.2.1.3). Catalysed by aldehyde dehydrogenase (NAD+): EW093_05220.
* 2',3'-Cyclic AMP <=> 3'-AMP. 2',3'-Cyclic AMP + H2O <=> 3'-AMP (R03537, EC 3.1.4.16). Catalysed by 2',3'-cyclic-nucleotide 2'-phosphodiesterase / 3'-nucleotidase: EW093_10460; 2',3'-cyclic-nucleotide 2'-phosphodiesterase: EW093_10160.
* 3'-AMP <=> Adenosine. 3'-AMP + H2O <=> Adenosine + Orthophosphate (R01562, EC 3.1.3.6). Catalysed by 2',3'-cyclic-nucleotide 2'-phosphodiesterase / 3'-nucleotidase: EW093_10460.
* 2',3'-Cyclic UMP <=> 3'-UMP. 2',3'-Cyclic UMP + H2O <=> 3'-UMP (R03538, EC 3.1.4.16). Catalysed by 2',3'-cyclic-nucleotide 2'-phosphodiesterase / 3'-nucleotidase: EW093_10460; 2',3'-cyclic-nucleotide 2'-phosphodiesterase: EW093_10160.
* 3'-UMP <=> Uridine. 3'-UMP + H2O <=> Uridine + Orthophosphate (R01877, EC 3.1.3.6). Catalysed by 2',3'-cyclic-nucleotide 2'-phosphodiesterase / 3'-nucleotidase: EW093_10460.
* Carbamate <=> Carbamoyl phosphate. ATP + Carbamate <=> ADP + Carbamoyl phosphate (R01395, EC 6.3.5.5). Catalysed by carbamoyl-phosphate synthase large subunit: carB; carbamoyl-phosphate synthase small subunit: carA.
* D-Allose 6-phosphate <=> D-Allulose 6-phosphate (R09030, EC 5.3.1.6). Catalysed by ribose 5-phosphate isomerase B: EW093_00440.
* L-Selenocysteine <=> L-Alanine + Hydrogen selenide. L-Selenocysteine + Reduced acceptor <=> Hydrogen selenide + L-Alanine + Acceptor (R03599, EC 4.4.1.16). Catalysed by cysteine desulfurase / selenocysteine lyase: EW093_05130, EW093_09715.
* Hydrogen selenide <=> Selenophosphoric acid. ATP + Hydrogen selenide + H2O <=> AMP + Selenophosphoric acid + Orthophosphate (R03595, EC 2.7.9.3). Catalysed by selenide, water dikinase: selD (EW093_06935).
* Glutaminyl-tRNA <=> L-Glutamine. ATP + L-Glutamine + tRNA(Gln) <=> AMP + Diphosphate + Glutaminyl-tRNA (R03652, EC 6.1.1.18). Catalysed by glutaminyl-tRNA synthetase: EW093_11090.
* 2',3'-Cyclic CMP <=> 3'-CMP. 2',3'-Cyclic CMP + H2O <=> 3'-CMP (R03929, EC 3.1.4.16). Catalysed by 2',3'-cyclic-nucleotide 2'-phosphodiesterase / 3'-nucleotidase: EW093_10460; 2',3'-cyclic-nucleotide 2'-phosphodiesterase: EW093_10160.
* 3'-CMP <=> Cytidine. 3'-CMP + H2O <=> Cytidine + Orthophosphate (R02370, EC 3.1.3.6). Catalysed by 2',3'-cyclic-nucleotide 2'-phosphodiesterase / 3'-nucleotidase: EW093_10460.
* Globoside <=> alpha-D-Galactosyl-(1->4)-beta-D-galactosyl-(1->4)-beta-D-glucosyl-(1<->1)-ceramide. alpha-D-Galactosyl-(1->4)-beta-D-galactosyl-(1->4)-beta-D-glucosyl-(1<->1)-ceramide + N-Acetyl-D-galactosamine <=> Globoside + H2O (R04184, EC 3.2.1.52). Catalysed by hexosaminidase: EW093_12495.
* alpha-D-Galactosyl-(1->4)-beta-D-galactosyl-(1->4)-beta-D-glucosyl-(1<->1)-ceramide <=> Lactosylceramide. alpha-D-Galactosyl-(1->4)-beta-D-galactosyl-(1->4)-beta-D-glucosyl-(1<->1)-ceramide + H2O <=> D-Galactose + Lactosylceramide (R03618, EC 3.2.1.22). Catalysed by alpha-galactosidase: EW093_05815.
* N-Acetyl-D-galactosaminyl-(N-acetylneuraminyl)-D-galactosyl-D-glucosylceramide <=> GM3. N-Acetyl-D-galactosaminyl-(N-acetylneuraminyl)-D-galactosyl-D-glucosylceramide + H2O <=> GM3 + N-Acetyl-D-galactosamine (R04586, EC 3.2.1.52). Catalysed by hexosaminidase: EW093_12495.
* 5-Hydroxyindoleacetaldehyde <=> 5-Hydroxyindoleacetate. 5-Hydroxyindoleacetaldehyde + NAD+ + H2O <=> 5-Hydroxyindoleacetate + H+ + NADH (R04903, EC 1.2.1.3). Catalysed by aldehyde dehydrogenase (NAD+): EW093_05220.
* L-Selenocysteine <=> L-Selenocystathionine. O-Phosphorylhomoserine + L-Selenocysteine <=> L-Selenocystathionine + Orthophosphate (R04944, EC 2.5.1.48). Catalysed by cystathionine gamma-synthase: EW093_05775.
* L-Selenocystathionine <=> Selenohomocysteine. L-Selenocystathionine + H2O <=> Selenohomocysteine + Ammonia + Pyruvate (R04941, EC 4.4.1.13). Catalysed by cysteine-S-conjugate beta-lyase: EW093_05780.
* Selenohomocysteine <=> L-Selenomethionine. Selenohomocysteine + 5-Methyltetrahydropteroyltri-L-glutamate <=> L-Selenomethionine + Tetrahydropteroyltri-L-glutamate (R09365, EC 2.1.1.13). Catalysed by 5-methyltetrahydrofolate--homocysteine methyltransferase: metH; methionine synthase / methylenetetrahydrofolate reductase (NADH): EW093_07960, EW093_14795.
* L-Selenomethionine <=> Selenomethionyl-tRNA(Met). ATP + L-Selenomethionine + tRNA(Met) <=> AMP + Diphosphate + Selenomethionyl-tRNA(Met) (R04773, EC 6.1.1.10). Catalysed by methionyl-tRNA synthetase: EW093_11945.
* L-Selenocysteine <=> L-Selenocystathionine. O-Succinyl-L-homoserine + L-Selenocysteine <=> L-Selenocystathionine + Succinate (R04946, EC 2.5.1.48). Catalysed by cystathionine gamma-synthase: EW093_05775.
* GA2 <=> Lactosylceramide. GA2 + H2O <=> Lactosylceramide + N-Acetyl-D-galactosamine (R03492, EC 3.2.1.52). Catalysed by hexosaminidase: EW093_12495.
* 2',3'-Cyclic GMP <=> Guanosine 3'-phosphate. 2',3'-Cyclic GMP + H2O <=> Guanosine 3'-phosphate (R05135, EC 3.1.4.16). Catalysed by 2',3'-cyclic-nucleotide 2'-phosphodiesterase / 3'-nucleotidase: EW093_10460; 2',3'-cyclic-nucleotide 2'-phosphodiesterase: EW093_10160.
* Guanosine 3'-phosphate <=> Guanosine. Guanosine 3'-phosphate + H2O <=> Guanosine + Orthophosphate (R02148, EC 3.1.3.6). Catalysed by 2',3'-cyclic-nucleotide 2'-phosphodiesterase / 3'-nucleotidase: EW093_10460.
* trans-3-Chloroacrylic acid <=> trans-3-Chloroallyl aldehyde. trans-3-Chloroallyl aldehyde + H2O <=> trans-3-Chloroacrylic acid + 2 H+ (R05237, EC 1.2.1.3). Catalysed by aldehyde dehydrogenase (NAD+): EW093_05220.
* trans-3-Chloroallyl aldehyde <=> trans-3-Chloro-2-propene-1-ol. trans-3-Chloro-2-propene-1-ol + NAD+ <=> trans-3-Chloroallyl aldehyde + NADH + H+ (R05233, EC 1.1.1.1). Catalysed by acetaldehyde dehydrogenase / alcohol dehydrogenase: adhE.
* cis-3-Chloroacrylic acid <=> cis-3-Chloroallyl aldehyde. cis-3-Chloroallyl aldehyde + H2O <=> cis-3-Chloroacrylic acid + 2 H+ (R05238, EC 1.2.1.3). Catalysed by aldehyde dehydrogenase (NAD+): EW093_05220.
* cis-3-Chloroallyl aldehyde <=> cis-3-Chloro-2-propene-1-ol. cis-3-Chloro-2-propene-1-ol + NAD+ <=> cis-3-Chloroallyl aldehyde + NADH + H+ (R05234, EC 1.1.1.1). Catalysed by acetaldehyde dehydrogenase / alcohol dehydrogenase: adhE.
* Chloroacetic acid <=> Chloroacetaldehyde. Chloroacetaldehyde + NAD+ + H2O <=> Chloroacetic acid + NADH + H+ (R05286, EC 1.2.1.3). Catalysed by aldehyde dehydrogenase (NAD+): EW093_05220.
* L-Allothreonine <=> Glycine. L-Allothreonine <=> Glycine + Acetaldehyde (R06171, EC 4.1.2.48). Catalysed by threonine aldolase: EW093_06095, EW093_10490.
* Linamarin <=> Acetone cyanohydrin. Linamarin + H2O <=> Acetone cyanohydrin + beta-D-Glucose (R10040, EC 3.2.1.21). Catalysed by beta-glucosidase: EW093_03775, EW093_06580, EW093_11320, EW093_11330, EW093_11335, EW093_11345, EW093_11395; beta-glucosidase: EW093_04180, EW093_06620.
* Propane-1,2-diol <=> Hydroxyacetone. Propane-1,2-diol + NAD+ <=> Hydroxyacetone + NADH + H+ (R10717, EC 1.1.1.6). Catalysed by glycerol dehydrogenase: EW093_01855.
* (S)-2-Aminobutanoate <=> 2-Oxobutanoate. (S)-2-Aminobutanoate + 2-Oxoglutarate <=> 2-Oxobutanoate + L-Glutamate (R10991, EC 2.6.1.42). Catalysed by branched-chain amino acid aminotransferase: EW093_10530, EW093_12175.
* Isomaltose <=> D-Glucose. Isomaltose + H2O <=> alpha-D-Glucose + D-Glucose (R01718, EC 3.2.1.10). Catalysed by oligo-1,6-glucosidase: EW093_04120.
* Daidzin <=> Daidzein. Daidzin + H2O <=> Daidzein + beta-D-Glucose (R13051, EC 3.2.1.21). Catalysed by beta-glucosidase: EW093_03775, EW093_06580, EW093_11320, EW093_11330, EW093_11335, EW093_11345, EW093_11395; beta-glucosidase: EW093_04180, EW093_06620.
* Acyl-[acyl-carrier protein] + Malonyl-[acyl-carrier protein] <=> 3-Oxoacyl-[acyl-carrier protein] + CO2 + Acyl-carrier protein (R02768, EC 2.3.1.179). Catalysed by 3-oxoacyl-[acyl-carrier-protein] synthase II: fabF.

Other genes on the map:
* EW093_07565: hypothetical protein [K02107]
* EW093_14170: V-type ATP synthase subunit A [K02117; EC 7.1.2.2, 7.2.2.1]
* EW093_14175: V-type ATP synthase subunit B [K02118]
* EW093_14180: V-type ATP synthase subunit D [K02120]
* EW093_14160: V-type ATP synthase subunit E [K02121]
* EW093_14185: V-type ATP synthase subunit I [K02123]
* EW093_14190: V-type ATP synthase subunit K [K02124]
* EW093_11075: glucosamine-6-phosphate deaminase [K02564; EC 3.5.99.6]
* EW093_14350: penicillin-binding protein 2 [K03587; EC 3.4.16.4]
* EW093_01975: 6-phosphogluconate dehydrogenase [K03885; EC 1.6.5.9]
* EW093_15260: penicillin-binding protein [K05366; EC 2.4.99.28, 3.4.16.4]
* pbpC (EW093_09750): penicillin-binding protein 1C [K05367; EC 2.4.99.28]
* mrdA (EW093_14750): penicillin-binding protein 2 [K05515; EC 3.4.16.4]
* EW093_08805: D-alanyl-D-alanine carboxypeptidase [K07258; EC 3.4.16.4]
* EW093_03400: D-alanyl-D-alanine carboxypeptidase family protein [K07260; EC 3.4.17.14]

Modules complete in this genome:
* Valine/isoleucine biosynthesis, pyruvate => valine / 2-oxobutanoate => isoleucine (M00019)
* Cysteine biosynthesis, serine => cysteine (M00021)
* Shikimate pathway, phosphoenolpyruvate + erythrose-4P => chorismate (M00022)
* Tryptophan biosynthesis, chorismate => tryptophan (M00023)
* Tetrahydrofolate biosynthesis, GTP => THF (M00126)
* Ornithine biosynthesis, glutamate => ornithine (M00028)
* De novo purine biosynthesis, PRPP + glutamine => IMP (M00048)
* Adenine ribonucleotide biosynthesis, IMP => ADP,ATP (M00049)
* Deoxyribonucleotide biosynthesis, ADP/GDP/CDP/UDP => dATP/dGTP/dCTP/dUTP (M00053)
* beta-Oxidation, acyl-CoA synthesis (M00086)
* Glucuronate degradation, glucuronate => pyruvate + glyceraldehyde-3P (M00061)
* Citrate cycle, first carbon oxidation, oxaloacetate => 2-oxoglutarate (M00010)
* Glycolysis, core module involving three-carbon compounds (M00002)
* PRPP biosynthesis, ribose-5P => PRPP (M00005)
* Pentose phosphate pathway, oxidative phase, glucose-6P => ribulose-5P (M00006)
* Glycolysis (Embden-Meyerhof pathway), glucose => pyruvate (M00001)
* NAD biosynthesis, aspartate => quinolinate => NAD (M00115)
* Proline biosynthesis, glutamate => proline (M00015)
* Methionine biosynthesis, aspartate => homoserine => methionine (M00017)
* Coenzyme A biosynthesis, pantothenate => CoA (M00120)
* Cobalamin biosynthesis, cobyrinate a,c-diamide => cobalamin (M00122)
* C5 isoprenoid biosynthesis, non-mevalonate pathway (M00096)
* Glycine cleavage system (M00621)
* Galactose degradation, Leloir pathway, galactose => alpha-D-glucose-1P (M00632)
* UDP-Gal biosynthesis, Gal => UDP-Gal (M00554)
* Isoleucine biosynthesis, threonine => 2-oxobutanoate => isoleucine (M00570)
* Galacturonate degradation, bacteria, galacturonate => pyruvate + glyceraldehyde-3P (M00631)
* Phosphate acetyltransferase-acetate kinase pathway, acetyl-CoA => acetate (M00579)
* Leucine biosynthesis, 2-oxoisovalerate => 2-oxoisocaproate (M00432)
* Pyruvate oxidation, pyruvate => acetyl-CoA (M00307)
* CAM (Crassulacean acid metabolism), light (M00169)
* Nitrogen fixation, nitrogen => ammonia (M00175)
* Arginine biosynthesis, ornithine => arginine (M00844)
* Glycogen degradation, glycogen => glucose-6P (M00855)
* dTDP-L-Rha biosynthesis, Glc-1P => dTDP-L-Rha (M00793)
* Lipoic acid biosynthesis, plants and bacteria, octanoyl-ACP => dihydrolipoyl-E2/H (M00881)
* Pyrimidine deoxyribonucleotide biosynthesis, UDP => dTTP (M00938)
* UDP-L-FucNAc biosynthesis, UDP-GlcNAc => UDP-L-FucNAc (M00923)
* Pyridoxal phosphate biosynthesis, R5P + glyceraldehyde-3P + glutamine => pyridoxal-P (M00916)
* UDP-ManNAc3NAcA biosynthesis, UDP-GlcNAc => UDP-ManNAc3NAcA (M01035)
* UDP-Galf biosynthesis, UDP-Glc => UDP-Galf (M01004)

Related pathways:
* Glycolysis / Gluconeogenesis; Citrate cycle (TCA cycle); Pentose phosphate pathway; Pentose and glucuronate interconversions; Fructose and mannose metabolism; Galactose metabolism; Fatty acid biosynthesis; Fatty acid degradation; Ubiquinone and other terpenoid-quinone biosynthesis; Oxidative phosphorylation; Arginine biosynthesis; Purine metabolism; Pyrimidine metabolism; Alanine, aspartate and glutamate metabolism; Glycine, serine and threonine metabolism; Monobactam biosynthesis; Cysteine and methionine metabolism; Valine, leucine and isoleucine degradation; Valine, leucine and isoleucine biosynthesis; Lysine biosynthesis; Lysine degradation; Arginine and proline metabolism; Carbapenem biosynthesis; Histidine metabolism; Tyrosine metabolism; Phenylalanine metabolism; Benzoate degradation; Tryptophan metabolism; Phenylalanine, tyrosine and tryptophan biosynthesis; Novobiocin biosynthesis; beta-Alanine metabolism; Taurine and hypotaurine metabolism; Selenocompound metabolism; Cyanoamino acid metabolism; D-Amino acid metabolism; Glutathione metabolism; Starch and sucrose metabolism; Other glycan degradation; Amino sugar and nucleotide sugar metabolism; Streptomycin biosynthesis; Polyketide sugar unit biosynthesis; Acarbose and validamycin biosynthesis; Lipopolysaccharide biosynthesis; O-Antigen nucleotide sugar biosynthesis; O-Antigen repeat unit biosynthesis; Exopolysaccharide biosynthesis; Peptidoglycan biosynthesis; Teichoic acid biosynthesis; Glycerolipid metabolism; Glycerophospholipid metabolism; Sphingolipid metabolism; Pyruvate metabolism; Chloroalkane and chloroalkene degradation; Naphthalene degradation; Glyoxylate and dicarboxylate metabolism; Propanoate metabolism; Butanoate metabolism; C5-Branched dibasic acid metabolism; One carbon pool by folate; Methane metabolism; Carbon fixation by Calvin cycle; Other carbon fixation pathways; Thiamine metabolism; Riboflavin metabolism; Vitamin B6 metabolism; Nicotinate and nicotinamide metabolism; Pantothenate and CoA biosynthesis; Biotin metabolism; Lipoic acid metabolism; Folate biosynthesis; Porphyrin metabolism; Terpenoid backbone biosynthesis; Nitrogen metabolism; Sulfur metabolism; Degradation of flavonoids; Biosynthesis of various plant secondary metabolites
